SRR9206399.asm1 (Gibbons-Lab/2021_microbiome_course_data): Amino acid metabolism: Valine, Leucine and Isoleucine biosynthesis
Organism: an organism or community that the file does not name
3 reactions and 3 genes.
The model file names no subsystems; reactions are grouped by the subsystem or pathway that their identifiers have in BiGG, VMH, KEGG or MetaCyc, so a group may be only a fragment of its pathway.

1. Acetolactate synthase (step 2) (ACLSb)
   2-(alpha-Hydroxyethyl)thiamine diphosphate + Pyruvate -> (S)-2-Acetolactate + Thiamine diphosphate  (cytosol)
   Genes: k141_11_32 or k141_14_143

2. Ketol-acid reductoisomerase (KARI_1)
   (S)-2-Aceto-2-hydroxybutanoate -> (R)-3-Hydroxy-3-methyl-2-oxopentanoate  (cytosol)
   Genes: k141_14_140

3. Ketol-acid reductoisomerase, (R)-2,3-Dihydroxy-3-methylpentanoate forming (KARI_23dhmp_1)
   (R)-3-Hydroxy-3-methyl-2-oxopentanoate + H+ + NADPH -> (R)-2,3-Dihydroxy-3-methylpentanoate + NADP+  (cytosol)
   Genes: k141_14_140

Genes: k141_11_32, k141_14_143, k141_14_140